One subsystem of Phycisphaera-mikurensis (paromita98/RECONSTRUCTION-OF-GENOME-SCALE-METABOLIC-MODEL), a genome-scale metabolic model of Phycisphaera mikurensis: 3 reactions.

1. GDPmannose 3,5-epimerase, EC 5.1.3.18
   GDP-mannose <=> GDP-L-galactose  (cytosol)
   KEGG R00889; MetaNetX MNXR106735

2. rxn07493, EC 2.7.7.69
   H+ + Phosphate + GDP-L-galactose => GDP + L-Galactose 1-phosphate  (cytosol)
   KEGG R07678; MetaNetX MNXR111272

3. rxn07487, EC 5.1.3.18
   GDP-mannose <=> GDP-L-gulose  (cytosol)
   KEGG R07672; MetaNetX MNXR111267

Subsystem: VTC2 cycle